Mus musculus (SchroederLabWSU/ecMMU1868-TPS): Purine synthesis
Organism: Mus musculus
21 reactions and 9 genes.

1. Adenosine kinase
   Adenosine + Guanosine-5'-Triphosphate + 0.910841 prot_standard -> Adenosine Monophosphate + Guanosine-5'-Diphosphate + Proton  (cytoplasm)

2. Adenosine kinase
   Adenosine + Deoxyguanosine-5'-Triphosphate + 0.910841 prot_standard -> Adenosine Monophosphate + Deoxyguanosine-5'-Diphosphate + Proton  (cytoplasm)

3. Glutamine phosphoribosyldiphosphate amidotransferase, EC 2.4.2.14
   L-Glutamine + Water + 2.64239 prot_Q3UGA8 + 5-Phospho-Alpha-D-Ribose 1-Diphosphate -> L-Glutamate + Diphosphate + 5-Phospho-Beta-D-Ribosylamine  (cytoplasm)
   Genes: Ppat

4. Phosphoribosylglycinamide synthase, EC 6.3.4.13
   Adenosine Triphosphate + Glycine + 5-Phospho-Beta-D-Ribosylamine + 0.143428 prot_A0A338P676 -> Adenosine Diphosphate + N1-(5-Phospho-D-Ribosyl)Glycinamide + Proton + Orthophosphate  (cytoplasm)
   Genes: Gart

5. Phosphoribosylglycinamide formyltransferase, EC 2.1.2.2
   10-Formyltetrahydrofolate + N1-(5-Phospho-D-Ribosyl)Glycinamide + 0.167977 prot_A0A338P676 -> N2-Formyl-N1-(5-Phospho-D-Ribosyl)Glycinamide + Proton + 5,6,7,8-Tetrahydrofolate  (cytoplasm)
   Genes: Gart

6. Phosphoribosylglycinamide formyltransferase (reversible), EC 2.1.2.2
   N2-Formyl-N1-(5-Phospho-D-Ribosyl)Glycinamide + Proton + 0.0520708 prot_A0A338P676 + 5,6,7,8-Tetrahydrofolate -> 10-Formyltetrahydrofolate + N1-(5-Phospho-D-Ribosyl)Glycinamide  (cytoplasm)
   Genes: Gart

7. Phosphoribosylaminoimidazolecarboxamide formyltransferase, EC 2.1.2.3
   10-Formyltetrahydrofolate + 5-Amino-1-(5-Phospho-D-Ribosyl)Imidazole-4-Carboxamide + 0.0208521 prot_B0LAC5 -> 5-Formamido-1-(5-Phospho-D-Ribosyl)Imidazole-4-Carboxamide + 5,6,7,8-Tetrahydrofolate  (cytoplasm)
   Genes: Atic

8. Phosphoribosylaminoimidazolecarboxamide formyltransferase (reversible), EC 2.1.2.3
   5-Formamido-1-(5-Phospho-D-Ribosyl)Imidazole-4-Carboxamide + 0.0242035 prot_B0LAC5 + 5,6,7,8-Tetrahydrofolate -> 10-Formyltetrahydrofolate + 5-Amino-1-(5-Phospho-D-Ribosyl)Imidazole-4-Carboxamide  (cytoplasm)
   Genes: Atic

9. IMP cyclohydrolase (reversible), EC 2.1.2.3, 3.5.4.10
   5-Formamido-1-(5-Phospho-D-Ribosyl)Imidazole-4-Carboxamide + 0.0483641 prot_B0LAC5 -> Water + Inosine-5'-Monophosphate  (cytoplasm)
   Genes: Atic

10. IMP cyclohydrolase, EC 2.1.2.3, 3.5.4.10
   Water + Inosine-5'-Monophosphate + 0.0203644 prot_B0LAC5 -> 5-Formamido-1-(5-Phospho-D-Ribosyl)Imidazole-4-Carboxamide  (cytoplasm)
   Genes: Atic

11. Phosphoribosylformylglycinamidine synthase, EC 6.3.5.3
   Adenosine Triphosphate + N2-Formyl-N1-(5-Phospho-D-Ribosyl)Glycinamide + L-Glutamine + Water + 0.119893 prot_Q14BH5 -> Adenosine Diphosphate + 2-(Formamido)-N1-(5-Phospho-D-Ribosyl)Acetamidine + L-Glutamate + Proton + Orthophosphate  (cytoplasm)
   Genes: Pfas

12. Phosphoribosylaminoimidazole synthase, EC 6.3.3.1
   Adenosine Triphosphate + 2-(Formamido)-N1-(5-Phospho-D-Ribosyl)Acetamidine + 0.16482 prot_A0A338P676 -> Adenosine Diphosphate + 5-Amino-1-(5-Phospho-D-Ribosyl)Imidazole + 2 Proton + Orthophosphate  (cytoplasm)
   Genes: Gart

13. Phosphoribosylaminoimidazole carboxylase, EC 4.1.1.21
   5-Amino-1-(5-Phospho-D-Ribosyl)Imidazole + Carbon Dioxide + 0.326431 prot_Q9DCL9 -> 5-Amino-1-(5-Phospho-D-Ribosyl)Imidazole-4-Carboxylate + Proton  (cytoplasm)
   Genes: Paics

14. Phosphoribosylaminoimidazole carboxylase (reversible), EC 4.1.1.21
   5-Amino-1-(5-Phospho-D-Ribosyl)Imidazole-4-Carboxylate + Proton + 0.326431 prot_Q9DCL9 -> 5-Amino-1-(5-Phospho-D-Ribosyl)Imidazole + Carbon Dioxide  (cytoplasm)
   Genes: Paics

15. Phosphoribosylaminoimidazolesuccinocarboxamide synthase, EC 6.3.2.6
   5-Amino-1-(5-Phospho-D-Ribosyl)Imidazole-4-Carboxylate + L-Aspartate + Adenosine Triphosphate + 0.326431 prot_Q9DCL9 -> (S)-2-[5-Amino-1-(5-Phospho-D-Ribosyl)Imidazole-4-Carboxamido]Succinate + Adenosine Diphosphate + Proton + Orthophosphate  (cytoplasm)
   Genes: Paics

16. Adenylosuccinate lyase, EC 4.3.2.2
   (S)-2-[5-Amino-1-(5-Phospho-D-Ribosyl)Imidazole-4-Carboxamido]Succinate + 0.00740895 prot_A0A0G2JFL8 -> 5-Amino-1-(5-Phospho-D-Ribosyl)Imidazole-4-Carboxamide + Fumarate  (cytoplasm)
   Genes: Adsl

17. Insosine kinase, EC 2.7.1.73
   Adenosine Triphosphate + Inosine + 0.910841 prot_standard -> Adenosine Diphosphate + Proton + Inosine-5'-Monophosphate  (cytoplasm)

18. Uridine kinase (GTP:Uridine), EC 2.7.1.48
   Guanosine-5'-Triphosphate + 0.00260674 prot_Q3V218 + Uridine -> Guanosine-5'-Diphosphate + Proton + Uridine-5'-Monophosphate  (cytoplasm)
   Genes: Uck1

19. Uridine kinase (GTP:Uridine), EC 2.7.1.48
   Guanosine-5'-Triphosphate + 0.0600854 prot_Q99KT8 + Uridine -> Guanosine-5'-Diphosphate + Proton + Uridine-5'-Monophosphate  (cytoplasm)
   Genes: Uck2

20. Uridine kinase (GTP:Uridine), EC 2.7.1.48
   Guanosine-5'-Triphosphate + 0.013835 prot_D6RJ84 + Uridine -> Guanosine-5'-Diphosphate + Proton + Uridine-5'-Monophosphate  (cytoplasm)
   Genes: Uckl1

21. Xanthine phosphoribosyltransferase, EC 2.4.2.22, 2.4.2.8
   0.910841 prot_standard + 5-Phospho-Alpha-D-Ribose 1-Diphosphate + Xanthine -> Diphosphate + Xanthylic Acid  (cytoplasm)